A KEGG organism pathway
Organism: Bradyrhizobium huanghuaihaiense CB3035
Derived from the reference map by orthology, which does not show that the pathway is active here.
Only part of this genome's gene assignments is listed here.

Reaction sequence 1 (genes listed for only part of it):
Step 1: 5-Phospho-alpha-D-ribose 1-diphosphate <=> 1-(5-Phospho-D-ribosyl)-ATP. Reaction R01071.
Step 2: 1-(5-Phospho-D-ribosyl)-ATP <=> Phosphoribosyl-AMP. 1-(5-Phospho-D-ribosyl)-ATP + H2O <=> Phosphoribosyl-AMP + Diphosphate (R04035, EC 3.6.1.31). Catalysed by phosphoribosyl-ATP pyrophosphohydrolase: N2603_00915.
Step 3: Phosphoribosyl-AMP <=> 5-(5-Phospho-D-ribosylaminoformimino)-1-(5-phosphoribosyl)-imidazole-4-carboxamide. Phosphoribosyl-AMP + H2O <=> 5-(5-Phospho-D-ribosylaminoformimino)-1-(5-phosphoribosyl)-imidazole-4-carboxamide (R04037, EC 3.5.4.19). Catalysed by phosphoribosyl-AMP cyclohydrolase: hisI (N2603_17680).
Step 4: 5-(5-Phospho-D-ribosylaminoformimino)-1-(5-phosphoribosyl)-imidazole-4-carboxamide <=> N-(5'-Phospho-D-1'-ribulosylformimino)-5-amino-1-(5''-phospho-D-ribosyl)-4-imidazolecarboxamide. Reaction R04640.
Step 5: N-(5'-Phospho-D-1'-ribulosylformimino)-5-amino-1-(5''-phospho-D-ribosyl)-4-imidazolecarboxamide <=> D-erythro-1-(Imidazol-4-yl)glycerol 3-phosphate. Reaction R04558.
Step 6: D-erythro-1-(Imidazol-4-yl)glycerol 3-phosphate <=> 3-(Imidazol-4-yl)-2-oxopropyl phosphate. Reaction R03457.
Step 7: 3-(Imidazol-4-yl)-2-oxopropyl phosphate <=> L-Histidinol phosphate. Reaction R03243.
Step 8: L-Histidinol phosphate <=> L-Histidinol. L-Histidinol phosphate + H2O <=> L-Histidinol + Orthophosphate (R03013, EC 3.1.3.15). Catalysed by histidinol-phosphatase: hisN (N2603_05050).
Step 9: L-Histidinol <=> L-Histidinal. L-Histidinol + NAD+ <=> L-Histidinal + NADH + H+ (R03012, EC 1.1.1.23). Catalysed by histidinol dehydrogenase: hisD (N2603_41490).
Step 10: L-Histidinal <=> L-Histidine. L-Histidinal + H2O + NAD+ <=> L-Histidine + NADH + H+ (R01163, EC 1.1.1.23). Catalysed by histidinol dehydrogenase: hisD.

Reaction sequence 2 (genes listed for only part of it):
Step 1: D-Glucose 1-phosphate <=> ADP-glucose. ATP + D-Glucose 1-phosphate <=> Diphosphate + ADP-glucose (R00948, EC 2.7.7.27). Catalysed by glucose-1-phosphate adenylyltransferase: glgC (N2603_13120).
Step 2: ADP-glucose <=> Amylose. ADP-glucose + Amylose <=> ADP + Amylose (R02421, EC 2.4.1.21). Catalysed by starch synthase: glgA (N2603_13115), glgA (N2603_32160).
Step 3: Amylose <=> Starch. Reaction R02110.
Step 4: Starch <=> Maltodextrin. Reaction R11261.
Step 5: Maltodextrin <=> 1-alpha-D-[(1->4)-alpha-D-Glucosyl](n-1)-alpha-D-glucopyranoside (R01824, EC 5.4.99.15). Catalysed by (1->4)-alpha-D-glucan 1-alpha-D-glucosylmutase: treY (N2603_11295).
Step 6: 1-alpha-D-[(1->4)-alpha-D-Glucosyl](n-1)-alpha-D-glucopyranoside <=> alpha,alpha-Trehalose. 1-alpha-D-[(1->4)-alpha-D-Glucosyl](n-1)-alpha-D-glucopyranoside + H2O <=> alpha,alpha-Trehalose + Maltodextrin (R11256, EC 3.2.1.141). Catalysed by maltooligosyltrehalose trehalohydrolase: treZ (N2603_11300).

Reaction sequence 3 (genes listed for only part of it):
Step 1: L-Glutamate <=> L-Glutamyl-tRNA(Glu). tRNA(Glu) + L-Glutamate + ATP <=> L-Glutamyl-tRNA(Glu) + Diphosphate + AMP (R05578, EC 6.1.1.17). Catalysed by glutamyl-tRNA synthetase: gltX (N2603_21250).
Step 2: L-Glutamyl-tRNA(Glu) <=> (S)-4-Amino-5-oxopentanoate. Reaction R04109.
Step 3: (S)-4-Amino-5-oxopentanoate <=> 5-Aminolevulinate. Reaction R02272.
Step 4: 5-Aminolevulinate <=> Porphobilinogen. 2 5-Aminolevulinate <=> Porphobilinogen + 2 H2O (R00036, EC 4.2.1.24). Catalysed by porphobilinogen synthase: hemB (N2603_20140).
Step 5: Porphobilinogen <=> Hydroxymethylbilane. 4 Porphobilinogen + H2O <=> Hydroxymethylbilane + 4 Ammonia (R00084, EC 2.5.1.61). Catalysed by hydroxymethylbilane synthase: hemC (N2603_34540).
Step 6: Hydroxymethylbilane <=> Uroporphyrinogen III. Reaction R03165.
Step 7: Uroporphyrinogen III <=> Coproporphyrinogen III. Uroporphyrinogen III <=> Coproporphyrinogen III + 4 CO2 (R03197, EC 4.1.1.37). Catalysed by uroporphyrinogen decarboxylase: hemE (N2603_34535).
Step 8: Coproporphyrinogen III <=> Protoporphyrinogen IX. Coproporphyrinogen III + Oxygen <=> Protoporphyrinogen IX + 2 CO2 + 2 H2O (R03220, EC 1.3.3.3). Catalysed by coproporphyrinogen III oxidase: hemF (N2603_34095). Alternatively: Coproporphyrinogen III + 2 S-Adenosyl-L-methionine <=> Protoporphyrinogen IX + 2 CO2 + 2 L-Methionine + 2 5'-Deoxyadenosine (R06895, EC 1.3.98.3). Catalysed by oxygen-independent coproporphyrinogen III oxidase: hemN (N2603_09435), hemN (N2603_37655).
Step 9: Protoporphyrinogen IX => Protoporphyrin. Reaction R03222 or R09489 or R12605.
Step 10: Protoporphyrin <=> Heme. Reaction R00310.

Reaction sequence 4 (genes listed for only part of it):
Step 1: L-Glutamyl-tRNA(Glu) <=> (S)-4-Amino-5-oxopentanoate. Reaction R04109.
Step 2: (S)-4-Amino-5-oxopentanoate <=> 5-Aminolevulinate. Reaction R02272.
Step 3: 5-Aminolevulinate <=> Porphobilinogen. Reaction R00036 (hemB), as in step 4 of reaction sequence 3.
Step 4: Porphobilinogen <=> Hydroxymethylbilane. Reaction R00084 (hemC), as in step 5 of reaction sequence 3.
Step 5: Hydroxymethylbilane <=> Uroporphyrinogen III. Reaction R03165.
Step 6: Uroporphyrinogen III <=> Precorrin 2. 2 S-Adenosyl-L-methionine + Uroporphyrinogen III <=> 2 S-Adenosyl-L-homocysteine + Precorrin 2 (R03194, EC 2.1.1.107). Catalysed by uroporphyrin-III C-methyltransferase / precorrin-2 dehydrogenase / sirohydrochlorin ferrochelatase: cysG (N2603_08420).
Step 7: Precorrin 2 <=> Sirohydrochlorin. Precorrin 2 + NAD+ <=> Sirohydrochlorin + NADH + H+ (R03947, EC 1.3.1.76). Catalysed by uroporphyrin-III C-methyltransferase / precorrin-2 dehydrogenase / sirohydrochlorin ferrochelatase: cysG.
Step 8: Sirohydrochlorin <=> Siroheme. Siroheme + 2 H+ <=> Fe2+ + Sirohydrochlorin (R02864, EC 4.99.1.4). Catalysed by uroporphyrin-III C-methyltransferase / precorrin-2 dehydrogenase / sirohydrochlorin ferrochelatase: cysG.

Reaction sequence 5 (genes listed for only part of it):
Step 1: Ammonia <=> L-Glutamine. Reaction R00253.
Step 2: L-Glutamine <=> Carbamoyl phosphate. 2 ATP + L-Glutamine + HCO3- + H2O <=> 2 ADP + Orthophosphate + L-Glutamate + Carbamoyl phosphate (R00575, EC 6.3.5.5). Catalysed by carbamoyl-phosphate synthase large subunit: carB (N2603_06875); carbamoyl-phosphate synthase small subunit: carA (N2603_06910).
Step 3: Carbamoyl phosphate <=> L-Citrulline. Carbamoyl phosphate + L-Ornithine <=> Orthophosphate + L-Citrulline (R01398, EC 2.1.3.3). Catalysed by ornithine carbamoyltransferase: argF (N2603_43415).
Step 4: L-Citrulline <=> N-(L-Arginino)succinate. ATP + L-Citrulline + L-Aspartate <=> AMP + Diphosphate + N-(L-Arginino)succinate (R01954, EC 6.3.4.5). Catalysed by argininosuccinate synthase: argG (N2603_01570).
Step 5: N-(L-Arginino)succinate <=> L-Arginine. N-(L-Arginino)succinate <=> Fumarate + L-Arginine (R01086, EC 4.3.2.1). Catalysed by argininosuccinate lyase: argH (N2603_07865).
Step 6: L-Arginine <=> CO2 + Ammonia. Reaction R13308.

Further reactions:
- Pyruvate <=> (S)-2-Acetolactate. (S)-2-Acetolactate + CO2 <=> 2 Pyruvate (R00226, EC 2.2.1.6). Catalysed by acetolactate synthase I/III small subunit: ilvN (N2603_12890).
- 2-Oxobutanoate <=> (S)-2-Aceto-2-hydroxybutanoate. Pyruvate + 2-Oxobutanoate <=> (S)-2-Aceto-2-hydroxybutanoate + CO2 (R08648, EC 2.2.1.6). Catalysed by acetolactate synthase I/III small subunit: ilvN.
- Glyoxylate + L-Glutamate <=> 2-Oxoglutarate + Glycine. Glycine + 2-Oxoglutarate <=> Glyoxylate + L-Glutamate (R00372, EC 2.6.1.44). Catalysed by alanine-glyoxylate transaminase / serine-glyoxylate transaminase / serine-pyruvate transaminase: N2603_02310.
- L-Serine + Glyoxylate <=> Hydroxypyruvate + Glycine (R00588, EC 2.6.1.45). Catalysed by alanine-glyoxylate transaminase / serine-glyoxylate transaminase / serine-pyruvate transaminase: N2603_02310.
- Glycine <=> Ammonia. Glycine + Tetrahydrofolate + NAD+ <=> 5,10-Methylenetetrahydrofolate + Ammonia + CO2 + NADH + H+ (R01221, EC 1.4.1.27). Catalysed by dihydrolipoyl dehydrogenase: lpdA (N2603_01945), lpdA (N2603_13645), lpdA (N2603_21530); glycine cleavage system T protein (aminomethyltransferase): gcvT (N2603_16395).
- GTP <=> 2,5-Diamino-6-(5-phospho-D-ribosylamino)pyrimidin-4(3H)-one. GTP + 4 H2O <=> Formate + 2,5-Diamino-6-(5-phospho-D-ribosylamino)pyrimidin-4(3H)-one + 2 Orthophosphate (R00425, EC 3.5.4.25). Catalysed by 3,4-dihydroxy 2-butanone 4-phosphate synthase / GTP cyclohydrolase II: ribB (N2603_33300).
- D-Ribulose 5-phosphate <=> L-3,4-Dihydroxybutan-2-one 4-phosphate. D-Ribulose 5-phosphate <=> L-3,4-Dihydroxybutan-2-one 4-phosphate + Formate (R07281, EC 4.1.99.12). Catalysed by 3,4-dihydroxy 2-butanone 4-phosphate synthase / GTP cyclohydrolase II: ribB.
- 2-Polyprenyl-6-hydroxyphenol <=> 2-Polyprenyl-6-methoxyphenol. 2-Polyprenyl-6-hydroxyphenol + S-Adenosyl-L-methionine <=> 2-Polyprenyl-6-methoxyphenol + S-Adenosyl-L-homocysteine (R08769, EC 2.1.1.222). Catalysed by 2-polyprenyl-6-hydroxyphenyl methylase / 3-demethylubiquinone-9 3-methyltransferase: ubiG (N2603_02780).
- 3-Demethylubiquinol <=> Ubiquinol. S-Adenosyl-L-methionine + 3-Demethylubiquinol <=> S-Adenosyl-L-homocysteine + Ubiquinol (R12657, EC 2.1.1.64). Catalysed by 2-polyprenyl-6-hydroxyphenyl methylase / 3-demethylubiquinone-9 3-methyltransferase: ubiG.
- 1-Deoxy-D-xylulose 5-phosphate <=> 2-C-Methyl-D-erythritol 4-phosphate. 2-C-Methyl-D-erythritol 4-phosphate + NADP+ <=> 1-Deoxy-D-xylulose 5-phosphate + NADPH + H+ (R05688, EC 1.1.1.267). Catalysed by 1-deoxy-D-xylulose-5-phosphate reductoisomerase: dxr (N2603_21165).
- 2-C-Methyl-D-erythritol 2,4-cyclodiphosphate <=> 1-Hydroxy-2-methyl-2-butenyl 4-diphosphate. 2-C-Methyl-D-erythritol 2,4-cyclodiphosphate + 2 Reduced ferredoxin <=> 1-Hydroxy-2-methyl-2-butenyl 4-diphosphate + H2O + 2 Oxidized ferredoxin (R08689, EC 1.17.7.1). Catalysed by (E)-4-hydroxy-3-methylbut-2-enyl-diphosphate synthase: ispG (N2603_44255).
- 2-C-Methyl-D-erythritol 2,4-cyclodiphosphate <=> 1-Hydroxy-2-methyl-2-butenyl 4-diphosphate. 1-Hydroxy-2-methyl-2-butenyl 4-diphosphate + H2O + Oxidized flavodoxin <=> 2-C-Methyl-D-erythritol 2,4-cyclodiphosphate + Reduced flavodoxin (R10859, EC 1.17.7.3). Catalysed by (E)-4-hydroxy-3-methylbut-2-enyl-diphosphate synthase: ispG.
- Glycine <=> 5-Aminolevulinate. Succinyl-CoA + Glycine <=> 5-Aminolevulinate + CoA + CO2 (R00830, EC 2.3.1.37). Catalysed by 5-aminolevulinate synthase: hemA (N2603_03870).
- L-Methionine <=> S-Adenosyl-L-methionine. Orthophosphate + Diphosphate + S-Adenosyl-L-methionine <=> ATP + L-Methionine + H2O (R00177, EC 2.5.1.6). Catalysed by S-adenosylmethionine synthetase: metK (N2603_15485), metK (N2603_38315).
- 4-Phospho-L-aspartate <=> L-Aspartate 4-semialdehyde. L-Aspartate 4-semialdehyde + Orthophosphate + NADP+ <=> 4-Phospho-L-aspartate + NADPH + H+ (R02291, EC 1.2.1.11). Catalysed by aspartate-semialdehyde dehydrogenase: N2603_01680.
- (2S,4S)-4-Hydroxy-2,3,4,5-tetrahydrodipicolinate <=> 2,3,4,5-Tetrahydrodipicolinate. 2,3,4,5-Tetrahydrodipicolinate + NAD+ + H2O <=> (2S,4S)-4-Hydroxy-2,3,4,5-tetrahydrodipicolinate + NADH + H+ (R04198, EC 1.17.1.8). Catalysed by 4-hydroxy-tetrahydrodipicolinate reductase: dapB (N2603_00760).
- (2S,4S)-4-Hydroxy-2,3,4,5-tetrahydrodipicolinate <=> 2,3,4,5-Tetrahydrodipicolinate. 2,3,4,5-Tetrahydrodipicolinate + NADP+ + H2O <=> (2S,4S)-4-Hydroxy-2,3,4,5-tetrahydrodipicolinate + NADPH + H+ (R04199, EC 1.17.1.8). Catalysed by 4-hydroxy-tetrahydrodipicolinate reductase: dapB.
- LL-2,6-Diaminoheptanedioate <=> meso-2,6-Diaminoheptanedioate (R02735, EC 5.1.1.7). Catalysed by diaminopimelate epimerase: dapF (N2603_01805).
- 2-Dehydro-3-deoxy-D-arabino-heptonate 7-phosphate <=> 3-Dehydroquinate. 2-Dehydro-3-deoxy-D-arabino-heptonate 7-phosphate <=> 3-Dehydroquinate + Orthophosphate (R03083, EC 4.2.3.4). Catalysed by 3-dehydroquinate synthase: aroB (N2603_02905).
- 3-Dehydroquinate <=> 3-Dehydroshikimate. 3-Dehydroquinate <=> 3-Dehydroshikimate + H2O (R03084, EC 4.2.1.10). Catalysed by 3-dehydroquinate dehydratase II: aroQ (N2603_03875), aroQ (N2603_19110), aroQ (N2603_24325), aroQ (N2603_35085).
- Phosphoenolpyruvate <=> 3-Phosphonopyruvate (R00661, EC 5.4.2.9). Catalysed by phosphoenolpyruvate phosphomutase: aepX (N2603_38090).
- (R)-Pantoate + beta-Alanine <=> Pantothenate. ATP + (R)-Pantoate + beta-Alanine <=> AMP + Diphosphate + Pantothenate (R02473, EC 6.3.2.1). Catalysed by pantoate--beta-alanine ligase: panC (N2603_19500), panC (N2603_37235).
- alpha-Isopropylmalate <=> 2-Isopropylmaleate. alpha-Isopropylmalate <=> 2-Isopropylmaleate + H2O (R03968, EC 4.2.1.33). Catalysed by 3-isopropylmalate/(R)-2-methylmalate dehydratase small subunit: leuD (N2603_01720).
- (2R,3S)-3-Isopropylmalate <=> 2-Isopropylmaleate. (2R,3S)-3-Isopropylmalate <=> 2-Isopropylmaleate + H2O (R04001, EC 4.2.1.33). Catalysed by 3-isopropylmalate/(R)-2-methylmalate dehydratase small subunit: leuD.
- Acetyl-CoA <=> Malonyl-CoA. ATP + Acetyl-CoA + HCO3- <=> ADP + Orthophosphate + Malonyl-CoA (R00742, EC 6.4.1.2). Catalysed by acetyl-CoA carboxylase, biotin carboxylase subunit: accC (N2603_24335); acetyl-CoA carboxylase carboxyl transferase subunit beta: accD (N2603_00415).
- Acetaldehyde <=> Acetate. Acetaldehyde + NADP+ + H2O <=> Acetate + NADPH + H+ (R00711, EC 1.2.1.-). Catalysed by aldehyde dehydrogenase: N2603_21485.
- Malonyl-CoA <=> Dodecanoyl-[acyl-carrier protein]. Malonyl-CoA + Acetyl-CoA <=> Dodecanoyl-[acyl-carrier protein] (R11671). Catalysed by enoyl-[acyl-carrier protein] reductase I: fabI (N2603_00285), fabI (N2603_28615), fabI (N2603_33220).
- Phosphoenolpyruvate + Glycerone <=> Pyruvate + Glycerone phosphate (R01012, EC 2.7.1.121). Catalysed by phosphoenolpyruvate---glycerone phosphotransferase subunit DhaK: dhaK (N2603_27745).
- Pyruvate <=> Phosphoenolpyruvate. ATP + Pyruvate <=> ADP + Phosphoenolpyruvate (R00200, EC 2.7.1.40). Catalysed by pyruvate kinase: pyk (N2603_09155).
- Pyruvate <=> Acetyl-CoA. Pyruvate + CoA + NAD+ <=> Acetyl-CoA + CO2 + NADH + H+ (R00209, EC 1.2.1.104). Catalysed by dihydrolipoyl dehydrogenase: lpdA.
- Sinapyl alcohol <=> Syringyl lignin (R03919, EC 1.11.1.21). Catalysed by catalase-peroxidase: katG (N2603_00255).
- Coniferyl alcohol <=> Guaiacyl lignin (R02596, EC 1.11.1.21). Catalysed by catalase-peroxidase: katG.
- 4-Coumaryl alcohol <=> p-Hydroxyphenyl lignin (R04007, EC 1.11.1.21). Catalysed by catalase-peroxidase: katG.
- Menaquinone <=> Menaquinol. Menaquinone + H+ + NADH <=> Menaquinol + NAD+ (R02964, EC 1.6.5.2). Catalysed by NAD(P)H dehydrogenase (quinone): wrbA (N2603_05795).
- Phylloquinol <=> Phylloquinone. Phylloquinone + NADH + H+ <=> Phylloquinol + NAD+ (R03816, EC 1.6.5.2). Catalysed by NAD(P)H dehydrogenase (quinone): wrbA.
- 2-Oxoglutarate <=> Succinyl-CoA. 2-Oxoglutarate + CoA + NAD+ <=> Succinyl-CoA + CO2 + NADH + H+ (R08549, EC 1.2.1.105). Catalysed by dihydrolipoyl dehydrogenase: lpdA; 2-oxoglutarate dehydrogenase E2 component (dihydrolipoamide succinyltransferase): odhB (N2603_01935).
- L-Glutamate <=> 2-Oxoglutarate. 2 L-Glutamate + NADP+ <=> L-Glutamine + 2-Oxoglutarate + NADPH + H+ (R00114, EC 1.4.1.13). Catalysed by glutamate synthase (NADPH) large chain: gltB (N2603_04995).
- L-Glutamate <=> L-Glutamyl 5-phosphate. ATP + L-Glutamate <=> ADP + L-Glutamyl 5-phosphate (R00239, EC 2.7.2.11). Catalysed by glutamate 5-kinase: proB (N2603_02055).
- N-Acetyl-L-glutamate <=> N-Acetyl-L-glutamate 5-phosphate. ATP + N-Acetyl-L-glutamate <=> ADP + N-Acetyl-L-glutamate 5-phosphate (R02649, EC 2.7.2.8). Catalysed by acetylglutamate kinase: argB (N2603_42045).
- Uroporphyrinogen I <=> Coproporphyrinogen I. Uroporphyrinogen I <=> Coproporphyrinogen I + 4 CO2 (R04972, EC 4.1.1.37). Catalysed by uroporphyrinogen decarboxylase: hemE.
- Heme <=> Heme O. Heme + H2O + trans,trans-Farnesyl diphosphate <=> Heme O + Diphosphate (R07411, EC 2.5.1.141). Catalysed by heme o synthase: N2603_42140.
- L-Serine <=> O-Phospho-L-serine. O-Phospho-L-serine + H2O <=> L-Serine + Orthophosphate (R00582, EC 3.1.3.3). Catalysed by phosphoserine phosphatase: serB (N2603_12870).
- L-Cystathionine <=> L-Homocysteine. L-Cystathionine + H2O <=> L-Homocysteine + Ammonia + Pyruvate (R01286, EC 4.4.1.13). Catalysed by cysteine-S-conjugate beta-lyase: metC (N2603_23225).
- Ammonia <=> L-Glutamine. L-Glutamine + H2O <=> L-Glutamate + Ammonia (R00256, EC 3.5.1.2, 6.3.5.5). Catalysed by glutaminase: glsA (N2603_21425); carbamoyl-phosphate synthase large subunit: carB; carbamoyl-phosphate synthase small subunit: carA.
- L-Proline <=> (S)-1-Pyrroline-5-carboxylate. L-Proline + Quinone <=> (S)-1-Pyrroline-5-carboxylate + Hydroquinone (R01253, EC 1.5.5.2). Catalysed by RHH-type transcriptional regulator, proline utilization regulon repressor / proline dehydrogenase / delta 1-pyrroline-5-carboxylate dehydrogenase: putA (N2603_07350).
- ATP + Glycerol <=> ADP + sn-Glycerol 3-phosphate (R00847, EC 2.7.1.30). Catalysed by glycerol kinase: glpK (N2603_08050).
- L-Ornithine <=> L-Glutamate 5-semialdehyde. L-Ornithine + 2-Oxoglutarate <=> L-Glutamate 5-semialdehyde + L-Glutamate (R00667, EC 2.6.1.13). Catalysed by ornithine--oxo-acid transaminase: rocD (N2603_31720).
- N-Acetyl-L-glutamate 5-semialdehyde <=> N-Acetyl-L-glutamate 5-phosphate. N-Acetyl-L-glutamate 5-semialdehyde + Orthophosphate + NADP+ <=> N-Acetyl-L-glutamate 5-phosphate + NADPH + H+ (R03443, EC 1.2.1.38). Catalysed by N-acetyl-gamma-glutamyl-phosphate reductase: argC (N2603_23995).
- L-Ornithine <=> Putrescine. L-Ornithine <=> Putrescine + CO2 (R00670, EC 4.1.1.17). Catalysed by ornithine decarboxylase: N2603_04910, N2603_29905.
- D-Glyceraldehyde 3-phosphate <=> Glycerone phosphate (R01015, EC 5.3.1.1). Catalysed by triosephosphate isomerase (TIM): tpiA (N2603_21380).
- D-Glyceraldehyde 3-phosphate <=> 3-Phospho-D-glyceroyl phosphate. D-Glyceraldehyde 3-phosphate + Orthophosphate + NAD+ <=> 3-Phospho-D-glyceroyl phosphate + NADH + H+ (R01061, EC 1.2.1.12). Catalysed by glyceraldehyde 3-phosphate dehydrogenase (phosphorylating): gap (N2603_08650).
- D-Ribose 5-phosphate <=> D-Ribulose 5-phosphate (R01056, EC 5.3.1.6). Catalysed by ribose 5-phosphate isomerase A: rpiA (N2603_27425).
- 2-Oxoadipate <=> Glutaryl-CoA. 2-Oxoadipate + CoA + NAD+ <=> Glutaryl-CoA + CO2 + NADH + H+ (R01933, EC 1.2.1.-). Catalysed by dihydrolipoyl dehydrogenase: lpdA; 2-oxoglutarate dehydrogenase E2 component (dihydrolipoamide succinyltransferase): odhB.
- L-Arginine <=> Urea + L-Ornithine. L-Arginine + H2O <=> L-Ornithine + Urea (R00551, EC 3.5.3.1). Catalysed by arginase: rocF (N2603_14555).
- Urea-1-carboxylate <=> CO2. Urea-1-carboxylate + H2O <=> 2 CO2 + 2 Ammonia (R00005, EC 3.5.1.54). Catalysed by allophanate hydrolase: atzF (N2603_43690).
- L-Arginine <=> L-Citrulline. L-Arginine + H2O <=> L-Citrulline + Ammonia (R00552, EC 3.5.3.6). Catalysed by arginine deiminase: arcA (N2603_13495).
- Isocitrate <=> Oxalosuccinate. Isocitrate + NADP+ <=> Oxalosuccinate + NADPH + H+ (R01899, EC 1.1.1.42). Catalysed by isocitrate dehydrogenase: N2603_16415.
- Oxalosuccinate <=> 2-Oxoglutarate. Oxalosuccinate <=> 2-Oxoglutarate + CO2 (R00268, EC 1.1.1.42). Catalysed by isocitrate dehydrogenase: N2603_16415.
- (S)-Malate <=> Fumarate. (S)-Malate <=> Fumarate + H2O (R01082, EC 4.2.1.2). Catalysed by fumarate hydratase, class II: fumC (N2603_10045), fumC (N2603_12795).
- D-Glucose 1-phosphate <=> alpha-D-Glucose 6-phosphate (R00959, EC 5.4.2.2). Catalysed by phosphoglucomutase: pgm (N2603_34595).
- beta-D-Glucose 6-phosphate <=> D-Glucono-1,5-lactone 6-phosphate. beta-D-Glucose 6-phosphate + NADP+ <=> D-Glucono-1,5-lactone 6-phosphate + NADPH + H+ (R02736, EC 1.1.1.363, 1.1.1.49). Catalysed by glucose-6-phosphate 1-dehydrogenase: zwf (N2603_11350).
- 6-Phospho-D-gluconate <=> D-Ribulose 5-phosphate. 6-Phospho-D-gluconate + NADP+ <=> D-Ribulose 5-phosphate + CO2 + NADPH + H+ (R01528, EC 1.1.1.44). Catalysed by 6-phosphogluconate dehydrogenase: gnd (N2603_11355).
- 6-Phospho-D-gluconate <=> D-Ribulose 5-phosphate. 6-Phospho-D-gluconate + NAD+ <=> D-Ribulose 5-phosphate + CO2 + NADH + H+ (R10221, EC 1.1.1.343). Catalysed by 6-phosphogluconate dehydrogenase: gnd.
- beta-D-Glucose 6-phosphate <=> D-Glucono-1,5-lactone 6-phosphate. beta-D-Glucose 6-phosphate + NAD+ <=> D-Glucono-1,5-lactone 6-phosphate + NADH + H+ (R10907, EC 1.1.1.363). Catalysed by glucose-6-phosphate 1-dehydrogenase: zwf.
- D-Glucose 1-phosphate <=> D-Glucose 6-phosphate (R08639, EC 5.4.2.2). Catalysed by phosphoglucomutase: pgm.
- Starch <=> D-Glucose 1-phosphate. Starch + Orthophosphate <=> Amylose + D-Glucose 1-phosphate (R02111, EC 2.4.1.1). Catalysed by 4-alpha-glucanotransferase: malQ (N2603_11325).
- Succinate <=> Succinyl-CoA. ATP + Succinate + CoA <=> ADP + Orthophosphate + Succinyl-CoA (R00405, EC 6.2.1.5). Catalysed by succinyl-CoA synthetase alpha subunit: sucD (N2603_01925); succinyl-CoA synthetase beta subunit: sucC (N2603_01915).
- IMP <=> 1-(5'-Phosphoribosyl)-5-formamido-4-imidazolecarboxamide. IMP + H2O <=> 1-(5'-Phosphoribosyl)-5-formamido-4-imidazolecarboxamide (R01127, EC 3.5.4.10). Catalysed by phosphoribosylaminoimidazolecarboxamide formyltransferase / IMP cyclohydrolase: purH (N2603_01270).
- Xanthosine 5'-phosphate <=> Xanthosine. Xanthosine 5'-phosphate + H2O <=> Xanthosine + Orthophosphate (R02719, EC 3.1.3.5). Catalysed by 5'/3'-nucleotidase: surE (N2603_21690).
- Sulfate <=> Adenylyl sulfate. ATP + Sulfate <=> Diphosphate + Adenylyl sulfate (R00529, EC 2.7.7.4). Catalysed by bifunctional enzyme CysN/CysC: cysC (N2603_08410).
- L-Asparagine <=> L-Aspartate. ATP + L-Aspartate + L-Glutamine + H2O <=> AMP + Diphosphate + L-Asparagine + L-Glutamate (R00578, EC 6.3.5.4). Catalysed by asparagine synthase (glutamine-hydrolysing): asnB (N2603_15145).
- 5-Phosphoribosylamine <=> 5-Phospho-alpha-D-ribose 1-diphosphate. 5-Phosphoribosylamine + Diphosphate + L-Glutamate <=> L-Glutamine + 5-Phospho-alpha-D-ribose 1-diphosphate + H2O (R01072, EC 2.4.2.14). Catalysed by amidophosphoribosyltransferase: purF (N2603_25495).
- 5'-Phosphoribosyl-N-formylglycinamide <=> 2-(Formamido)-N1-(5'-phosphoribosyl)acetamidine. ATP + 5'-Phosphoribosyl-N-formylglycinamide + L-Glutamine + H2O <=> ADP + Orthophosphate + 2-(Formamido)-N1-(5'-phosphoribosyl)acetamidine + L-Glutamate (R04463, EC 6.3.5.3). Catalysed by phosphoribosylformylglycinamidine synthase subunit PurL: purL (N2603_16545).
- 2-(Formamido)-N1-(5'-phosphoribosyl)acetamidine <=> Aminoimidazole ribotide. ATP + 2-(Formamido)-N1-(5'-phosphoribosyl)acetamidine <=> ADP + Orthophosphate + Aminoimidazole ribotide (R04208, EC 6.3.3.1). Catalysed by phosphoribosylformylglycinamidine cyclo-ligase: purM (N2603_25180).
- 1-(5'-Phosphoribosyl)-5-amino-4-(N-succinocarboxamide)-imidazole <=> 1-(5'-Phosphoribosyl)-5-amino-4-imidazolecarboxamide. 1-(5'-Phosphoribosyl)-5-amino-4-(N-succinocarboxamide)-imidazole <=> Fumarate + 1-(5'-Phosphoribosyl)-5-amino-4-imidazolecarboxamide (R04559, EC 4.3.2.2). Catalysed by adenylosuccinate lyase: purB (N2603_16720).
- 1-(5'-Phosphoribosyl)-5-amino-4-imidazolecarboxamide <=> 1-(5'-Phosphoribosyl)-5-formamido-4-imidazolecarboxamide. 10-Formyltetrahydrofolate + 1-(5'-Phosphoribosyl)-5-amino-4-imidazolecarboxamide <=> Tetrahydrofolate + 1-(5'-Phosphoribosyl)-5-formamido-4-imidazolecarboxamide (R04560, EC 2.1.2.3). Catalysed by phosphoribosylaminoimidazolecarboxamide formyltransferase / IMP cyclohydrolase: purH.
- 2-Octaprenyl-3-methyl-5-hydroxy-6-methoxy-1,4-benzoquinone <=> Ubiquinone-8. 2-Octaprenyl-3-methyl-5-hydroxy-6-methoxy-1,4-benzoquinone + S-Adenosyl-L-methionine <=> Ubiquinone-8 + S-Adenosyl-L-homocysteine (R05614, EC 2.1.1.64). Catalysed by 2-polyprenyl-6-hydroxyphenyl methylase / 3-demethylubiquinone-9 3-methyltransferase: ubiG.
- Enzyme N6-(dihydrolipoyl)lysine + NAD+ <=> Enzyme N6-(lipoyl)lysine + NADH + H+ (R07618, EC 1.8.1.4). Catalysed by dihydrolipoyl dehydrogenase: lpdA.

Other genes on the map:
- ppdK (N2603_33800): pyruvate, orthophosphate dikinase [K01006; EC 2.7.9.1]

This pathway is Biosynthesis of secondary metabolites - Bradyrhizobium huanghuaihaiense CB3035.
KEGG pathway bhua01110
Class: Pathway map

Modules complete in this genome:
- Histidine biosynthesis, PRPP => histidine (M00026)
- Trehalose biosynthesis, D-glucose-1P => trehalose (M00565)
